# Metabolic pathways - Streptococcus thermophilus LMG 18311 (part 4 of 4)
KEGG pathway stl01100
Organism: Streptococcus thermophilus LMG 18311 (Prokaryotes > Bacteria > Bacilli > Streptococcus)
The steps and any description are KEGG's general ones. This genome's genes are matched to them by orthology.

Further reactions
NAD+ <=> NADP+. ATP + NAD+ <=> ADP + NADP+ (R00104, EC 2.7.1.23). Catalysed by NAD+ kinase: ppnK (stu1457).
dGDP <=> dGTP. dGTP + Pyruvate <=> dGDP + Phosphoenolpyruvate (R01858, EC 2.7.1.40). Catalysed by pyruvate kinase: pyk.
dGDP <=> dGMP. ATP + dGMP <=> ADP + dGDP (R02090, EC 2.7.4.8). Catalysed by guanylate kinase: gmk.
dCDP <=> dCMP. ATP + dCMP <=> ADP + dCDP (R01665, EC 2.7.4.25). Catalysed by CMP/dCMP kinase: cmk.
L-Alanine <=> Pyruvate. L-Alanine + NAD+ + H2O <=> Pyruvate + Ammonia + NADH + H+ (R00396, EC 1.4.1.1). Catalysed by alanine dehydrogenase: stu0556.
L-Alanine <=> D-Alanine (R00401, EC 5.1.1.1). Catalysed by alanine racemase: alr (stu1726).
2,3-Dihydroxytoluene <=> 2-Hydroxy-6-keto-2,4-heptadienoate. 2,3-Dihydroxytoluene + Oxygen <=> 2-Hydroxy-6-keto-2,4-heptadienoate (R04089, EC 1.13.11.2). Catalysed by catechol 2,3-dioxygenase: stu1365.
Indole <=> L-Tryptophan. L-Serine + Indole <=> L-Tryptophan + H2O (R00674, EC 4.2.1.20). Catalysed by tryptophan synthase alpha chain: trpA; tryptophan synthase beta chain: trpB.
Pyridoxamine phosphate <=> Pyridoxamine. ATP + Pyridoxamine <=> ADP + Pyridoxamine phosphate (R02493, EC 2.7.1.35). Catalysed by pyridoxine kinase: thiD, pdxK.
O-Phospho-L-serine <=> L-Cysteine. O-Phospho-L-serine + Hydrogen sulfide <=> L-Cysteine + Orthophosphate (R07274, EC 2.5.1.47). Catalysed by cysteine synthase: cysM1, cysM2.
Thymine <=> Thymidine. Thymidine + Orthophosphate <=> Thymine + 2-Deoxy-D-ribose 1-phosphate (R01570, EC 2.4.2.2). Catalysed by pyrimidine-nucleoside phosphorylase: stu0801, stu0802, stu0803, stu0804.
Thymidine <=> dTMP. ATP + Thymidine <=> ADP + dTMP (R01567, EC 2.7.1.21). Catalysed by thymidine kinase: tdk (stu0751).
Thymidine <=> dTMP. dTMP + H2O <=> Thymidine + Orthophosphate (R01569, EC 3.1.3.5, 3.1.3.-). Catalysed by 5'-nucleotidase / UDP-sugar diphosphatase: stu0979; pyrimidine 5'-nucleotidase: stu1307.
Biotin <=> Biotinyl-5'-AMP. ATP + Biotin <=> Diphosphate + Biotinyl-5'-AMP (R01074, EC 6.3.4.15). Catalysed by BirA family transcriptional regulator, biotin operon repressor / biotin---[acetyl-CoA-carboxylase] ligase: birA (stu1173).
Biotinyl-5'-AMP <=> Holo-[carboxylase]. Biotinyl-5'-AMP + Apo-[carboxylase] <=> AMP + Holo-[carboxylase] (R05145, EC 6.3.4.15). Catalysed by BirA family transcriptional regulator, biotin operon repressor / biotin---[acetyl-CoA-carboxylase] ligase: birA.
Urea <=> HCO3-. Urea + 2 H2O <=> HCO3- + 2 Ammonia (R13420, EC 3.5.1.5). Catalysed by urease subunit alpha: ureC (stu0283); urease subunit beta: ureB (stu0282); urease subunit gamma: ureA (stu0281).
HCO3- <=> CO2. HCO3- + H+ <=> CO2 + H2O (R10092, EC 4.2.1.1). Catalysed by carbonic anhydrase: stu1820; carbonic anhydrase: cah (stu1658).
Starch <=> Dextrin. Starch <=> Dextrin + Maltose (R02112, EC 3.2.1.1). Catalysed by alpha-amylase: amyL (stu1542).
Maltodextrin <=> Maltose. Maltodextrin + H2O <=> Maltose (R11262, EC 3.2.1.1). Catalysed by alpha-amylase: amyL.
Maltose <=> D-Glucose. Amylose + n D-Glucose <=> n Maltose (R05196, EC 2.4.1.25). Catalysed by 4-alpha-glucanotransferase: malQ.
Tetrahydrobiopterin <=> 7,8-Dihydrobiopterin. Tetrahydrobiopterin + NADP+ <=> 7,8-Dihydrobiopterin + NADPH + H+ (R11765, EC 1.5.1.3). Catalysed by dihydrofolate reductase: folA.
Reduced FMN <=> FMN. Reduced FMN + NADP+ <=> FMN + NADPH + H+ (R05706, EC 1.5.1.38). Catalysed by FMN reductase (NADPH): nfrA (stu1149).
Propanoate <=> Propanoyl phosphate. ATP + Propanoate <=> ADP + Propanoyl phosphate (R01353, EC 2.7.2.1). Catalysed by acetate kinase: ackA.
D-Tagatose 6-phosphate <=> D-Tagatose 1,6-bisphosphate. D-Tagatose 6-phosphate + ATP <=> D-Tagatose 1,6-bisphosphate + ADP (R03236, EC 2.7.1.11). Catalysed by 6-phosphofructokinase 1: pfk.
D-Tagatose 6-phosphate <=> D-Tagatose 1,6-bisphosphate. CTP + D-Tagatose 6-phosphate <=> CDP + D-Tagatose 1,6-bisphosphate (R03237, EC 2.7.1.11). Catalysed by 6-phosphofructokinase 1: pfk.
D-Tagatose 6-phosphate <=> D-Tagatose 1,6-bisphosphate. UTP + D-Tagatose 6-phosphate <=> UDP + D-Tagatose 1,6-bisphosphate (R03238, EC 2.7.1.11). Catalysed by 6-phosphofructokinase 1: pfk.
D-Tagatose 6-phosphate <=> D-Tagatose 1,6-bisphosphate. ITP + D-Tagatose 6-phosphate <=> IDP + D-Tagatose 1,6-bisphosphate (R03239, EC 2.7.1.11). Catalysed by 6-phosphofructokinase 1: pfk.
myo-Inositol 4-phosphate <=> myo-Inositol. myo-Inositol 4-phosphate + H2O <=> myo-Inositol + Orthophosphate (R01186, EC 3.1.3.25). Catalysed by myo-inositol-1(or 4)-monophosphatase: suhB.
3,4-Dihydroxymandelaldehyde <=> 3,4-Dihydroxyphenylethyleneglycol. 3,4-Dihydroxyphenylethyleneglycol + NAD+ <=> 3,4-Dihydroxymandelaldehyde + NADH + H+ (R04880, EC 1.1.1.1). Catalysed by alcohol dehydrogenase: stu0882; acetaldehyde dehydrogenase / alcohol dehydrogenase: stu1881, stu1882, stu1884.
3'-Phosphoadenylyl sulfate <=> Adenylyl sulfate. 3'-Phosphoadenylyl sulfate + H2O <=> Adenylyl sulfate + Orthophosphate (R00508, EC 3.1.3.7). Catalysed by bifunctional oligoribonuclease and PAP phosphatase NrnA: stu0748.
Lactose <=> alpha-D-Glucose + D-Galactose. Lactose + H2O <=> alpha-D-Glucose + D-Galactose (R01678, EC 3.2.1.23). Catalysed by beta-galactosidase: lacZ (stu1397).
Raffinose <=> Melibiose. Raffinose + H2O <=> Melibiose + D-Fructose (R02410, EC 3.2.1.26). Catalysed by beta-fructofuranosidase: scrB.
Stachyose <=> D-Gal alpha 1->6D-Gal alpha 1->6D-Glucose. Stachyose + H2O <=> D-Gal alpha 1->6D-Gal alpha 1->6D-Glucose + D-Fructose (R03635, EC 3.2.1.26). Catalysed by beta-fructofuranosidase: scrB.
sn-Glycerol 3-phosphate <=> Glycerone phosphate. sn-Glycerol 3-phosphate + NAD+ <=> Glycerone phosphate + NADH + H+ (R00842, EC 1.1.1.94). Catalysed by glycerol-3-phosphate dehydrogenase (NAD(P)+): gpsA (stu1832).
sn-Glycerol 3-phosphate <=> Glycerone phosphate. sn-Glycerol 3-phosphate + NADP+ <=> Glycerone phosphate + NADPH + H+ (R00844, EC 1.1.1.94). Catalysed by glycerol-3-phosphate dehydrogenase (NAD(P)+): gpsA.
sn-Glycerol 3-phosphate <=> 1-Acyl-sn-glycerol 3-phosphate. Acyl phosphate + sn-Glycerol 3-phosphate <=> 1-Acyl-sn-glycerol 3-phosphate + Orthophosphate (R12241, EC 2.3.1.275). Catalysed by acyl phosphate:glycerol-3-phosphate acyltransferase: stu0587.
1,2-Diacyl-sn-glycerol <=> Phosphatidate. ATP + 1,2-Diacyl-sn-glycerol <=> ADP + Phosphatidate (R02240, EC 2.7.1.107). Catalysed by diacylglycerol kinase (ATP): stu1553.
Diglucosyldiacylglycerol <=> Glycerophosphoglycoglycerolipid. Phosphatidylglycerol + Diglucosyldiacylglycerol <=> 1,2-Diacyl-sn-glycerol + Glycerophosphoglycoglycerolipid (R05081, EC 2.7.8.20). Catalysed by lipoteichoic acid synthase: stu0636.
1,2-Diacyl-sn-glycerol <=> 1,2-Diacyl-3-alpha-D-glucosyl-sn-glycerol. UDP-glucose + 1,2-Diacyl-sn-glycerol <=> UDP + 1,2-Diacyl-3-alpha-D-glucosyl-sn-glycerol (R10850, EC 2.4.1.337). Catalysed by 1,2-diacylglycerol 3-alpha-glucosyltransferase: stu0570.
1,2-Diacyl-3-alpha-D-glucosyl-sn-glycerol <=> alpha-Kojibiosyldiacylglycerol. UDP-glucose + 1,2-Diacyl-3-alpha-D-glucosyl-sn-glycerol <=> UDP + alpha-Kojibiosyldiacylglycerol (R05164, EC 2.4.1.208). Catalysed by 1,2-diacylglycerol-3-alpha-glucose alpha-1,2-glucosyltransferase: stu0569.
alpha-Kojibiosyldiacylglycerol <=> Glycerophosphoglycoglycerolipid. Phosphatidylglycerol + alpha-Kojibiosyldiacylglycerol <=> 1,2-Diacyl-sn-glycerol + Glycerophosphoglycoglycerolipid (R10849, EC 2.7.8.20). Catalysed by lipoteichoic acid synthase: stu0636.
N-Acetyl-D-glucosamine 6-phosphate <=> D-Glucosamine 6-phosphate. N-Acetyl-D-glucosamine 6-phosphate + H2O <=> D-Glucosamine 6-phosphate + Acetate (R02059, EC 3.5.1.25). Catalysed by N-acetylglucosamine-6-phosphate deacetylase: nagA (stu0501).
CDP-diacylglycerol <=> Phosphatidylglycerophosphate. CDP-diacylglycerol + sn-Glycerol 3-phosphate <=> CMP + Phosphatidylglycerophosphate (R01801, EC 2.7.8.5). Catalysed by CDP-diacylglycerol---glycerol-3-phosphate 3-phosphatidyltransferase: pgsA (stu2010).
Phosphatidylglycerophosphate <=> Phosphatidylglycerol. Phosphatidylglycerophosphate + H2O <=> Phosphatidylglycerol + Orthophosphate (R02029, EC 3.1.3.27). Catalysed by phosphatidylglycerophosphatase: stu1622.
Cardiolipin <=> Phosphatidylglycerol. 2 Phosphatidylglycerol <=> Cardiolipin + Glycerol (R07390, EC 2.7.8.-). Catalysed by cardiolipin synthase A/B: cls (stu1305).
D-Glucose 6-phosphate <=> D-Glucose. ATP + D-Glucose <=> ADP + D-Glucose 6-phosphate (R00299, EC 2.7.1.2). Catalysed by glucokinase: glcK.
D-Glucose 6-phosphate <=> D-Fructose 6-phosphate (R00771, EC 5.3.1.9). Catalysed by glucose-6-phosphate isomerase: pgi.
Lactosylceramide <=> Glucosylceramide. Lactosylceramide + H2O <=> Glucosylceramide + D-Galactose (R03355, EC 3.2.1.23). Catalysed by beta-galactosidase: lacZ.
Cys-Gly <=> Glycine + L-Cysteine. Cys-Gly + H2O <=> L-Cysteine + Glycine (R00899, EC 3.4.11.2). Catalysed by aminopeptidase N: pepN (stu1007).
R-S-Cysteinylglycine <=> S-Substituted L-cysteine. R-S-Cysteinylglycine + H2O <=> S-Substituted L-cysteine + Glycine (R04951, EC 3.4.11.2). Catalysed by aminopeptidase N: pepN.
Glutathione disulfide <=> Glutathione. 2 Glutathione + NADP+ <=> Glutathione disulfide + NADPH + H+ (R00115, EC 1.8.1.7). Catalysed by glutathione reductase (NADPH): gor (stu0408).
L-Asparagine <=> L-Aspartate. ATP + L-Aspartate + Ammonia <=> AMP + Diphosphate + L-Asparagine (R00483, EC 6.3.1.1). Catalysed by aspartate--ammonia ligase: asnA (stu0377).
L-Asparagine <=> L-Aspartate. L-Asparagine + H2O <=> L-Aspartate + Ammonia (R00485, EC 3.5.1.1). Catalysed by L-asparaginase: ansB (stu1724).
ITP <=> IMP. ITP + H2O <=> IMP + Diphosphate (R00720, EC 3.6.1.66). Catalysed by XTP/dITP diphosphohydrolase: stu0256.
ITP <=> IDP. ATP + IDP <=> ADP + ITP (R00722, EC 2.7.4.6). Catalysed by nucleoside-diphosphate kinase: ndk.
Ethanol <=> Acetaldehyde. Ethanol + NAD+ <=> Acetaldehyde + NADH + H+ (R00754, EC 1.1.1.1). Catalysed by alcohol dehydrogenase: stu0882; acetaldehyde dehydrogenase / alcohol dehydrogenase: stu1881, stu1882, stu1884.
ADP-ribose <=> D-Ribose 5-phosphate. ADP-ribose + H2O <=> AMP + D-Ribose 5-phosphate (R01054, EC 3.6.1.13, 3.6.1.-). Catalysed by ADP-ribose diphosphatase: stu0564.
Butanal <=> Butanoyl-CoA. Butanal + CoA + NAD+ <=> Butanoyl-CoA + NADH + H+ (R01172, EC 1.2.1.10). Catalysed by acetaldehyde dehydrogenase / alcohol dehydrogenase: stu1881, stu1882, stu1884.
O-Acetyl-L-homoserine <=> L-Homocysteine. O-Acetyl-L-homoserine + Hydrogen sulfide <=> L-Homocysteine + Acetate (R01287, EC 2.5.1.49). Catalysed by O-acetylhomoserine (thiol)-lyase: cysD.
L-Asparagine <=> 2-Oxosuccinamate. L-Asparagine + 2-Oxo acid <=> 2-Oxosuccinamate + L-Amino acid (R01346, EC 2.6.1.14). Catalysed by asparagine---oxo-acid transaminase: aspC1 (stu0817).
2-Oxosuccinamate <=> Oxaloacetate. 2-Oxosuccinamate + H2O <=> Oxaloacetate + Ammonia (R00348, EC 3.5.1.3). Catalysed by omega-amidase: stu0462.
Deoxycytidine <=> dCMP. dCMP + H2O <=> Deoxycytidine + Orthophosphate (R01664, EC 3.1.3.5, 3.1.3.-). Catalysed by 5'-nucleotidase / UDP-sugar diphosphatase: stu0979; pyrimidine 5'-nucleotidase: stu1307.
(R)-S-Lactoylglutathione <=> (R)-Lactate. (R)-S-Lactoylglutathione + H2O <=> Glutathione + (R)-Lactate (R01736, EC 3.1.2.6). Catalysed by hydroxyacylglutathione hydrolase: stu0812.
O-Acetyl-L-homoserine <=> L-Homoserine. Acetyl-CoA + L-Homoserine <=> CoA + O-Acetyl-L-homoserine (R01776, EC 2.3.1.31). Catalysed by homoserine O-succinyltransferase/O-acetyltransferase: metA.
O-Acetyl-L-homoserine <=> L-Homocysteine. O-Acetyl-L-homoserine + Thiosulfate + Thioredoxin + H+ <=> L-Homocysteine + Sulfite + Thioredoxin disulfide + Acetate (R02026). Catalysed by cystathionine gamma-synthase: metB1; O-acetylhomoserine (thiol)-lyase: cysD.
Nicotinamide-beta-riboside <=> Nicotinamide. Nicotinamide-beta-riboside + Orthophosphate <=> Nicotinamide + alpha-D-Ribose 1-phosphate (R02294, EC 2.4.2.1). Catalysed by purine-nucleoside phosphorylase: punA; purine-nucleoside phosphorylase: deoD.
Nicotinamide-beta-riboside <=> Nicotinamide D-ribonucleotide. Nicotinamide D-ribonucleotide + H2O <=> Nicotinamide-beta-riboside + Orthophosphate (R02323, EC 3.1.3.5). Catalysed by 5'-nucleotidase / UDP-sugar diphosphatase: stu0979.
Nicotinamide D-ribonucleotide <=> NAD+. ATP + Nicotinamide D-ribonucleotide <=> Diphosphate + NAD+ (R00137, EC 2.7.7.1, 2.7.7.18). Catalysed by nicotinate-nucleotide adenylyltransferase: stu1619; HTH-type transcriptional regulator, transcriptional repressor of NAD biosynthesis genes: nadR.
Nicotinamide-beta-riboside <=> Nicotinamide D-ribonucleotide. ATP + Nicotinamide-beta-riboside <=> ADP + Nicotinamide D-ribonucleotide (R02324, EC 2.7.1.22). Catalysed by HTH-type transcriptional regulator, transcriptional repressor of NAD biosynthesis genes: nadR.
Deoxycytidine <=> Deoxyuridine. Deoxycytidine + H2O <=> Deoxyuridine + Ammonia (R02485, EC 3.5.4.5). Catalysed by cytidine deaminase: cdd.
Deoxyuridine <=> dUMP. ATP + Deoxyuridine <=> ADP + dUMP (R02099, EC 2.7.1.21). Catalysed by thymidine kinase: tdk.
Deoxyuridine <=> dUMP. dUMP + H2O <=> Deoxyuridine + Orthophosphate (R02102, EC 3.1.3.5, 3.1.3.-). Catalysed by 5'-nucleotidase / UDP-sugar diphosphatase: stu0979; pyrimidine 5'-nucleotidase: stu1307.
Deoxyuridine <=> Uracil. Deoxyuridine + Orthophosphate <=> Uracil + 2-Deoxy-D-ribose 1-phosphate (R02484, EC 2.4.2.2, 2.4.2.1). Catalysed by pyrimidine-nucleoside phosphorylase: stu0801, stu0802, stu0803, stu0804; purine-nucleoside phosphorylase: punA; purine-nucleoside phosphorylase: deoD.
(R)-S-Lactoylglutathione <=> Methylglyoxal. (R)-S-Lactoylglutathione <=> Glutathione + Methylglyoxal (R02530, EC 4.4.1.5). Catalysed by lactoylglutathione lyase: gloA (stu1532).
beta-D-Fructose 6-phosphate <=> alpha-D-Glucose 6-phosphate. alpha-D-Glucose 6-phosphate <=> beta-D-Fructose 6-phosphate (R02740, EC 5.3.1.9). Catalysed by glucose-6-phosphate isomerase: pgi.
2-Deoxy-D-ribose 1-phosphate <=> 2-Deoxy-D-ribose 5-phosphate (R02749, EC 5.4.2.7). Catalysed by phosphopentomutase: deoB.
2-Deoxy-D-ribose 5-phosphate <=> D-Glyceraldehyde 3-phosphate. 2-Deoxy-D-ribose 5-phosphate <=> D-Glyceraldehyde 3-phosphate + Acetaldehyde (R01066, EC 4.1.2.4). Catalysed by deoxyribose-phosphate aldolase: stu0806.
3-Oxoacyl-[acyl-carrier protein] <=> (3R)-3-Hydroxyacyl-[acyl-carrier protein]. (3R)-3-Hydroxyacyl-[acyl-carrier protein] + NADP+ <=> 3-Oxoacyl-[acyl-carrier protein] + NADPH + H+ (R02767, EC 1.1.1.100). Catalysed by 3-oxoacyl-[acyl-carrier protein] reductase: fabG.
(3R)-3-Hydroxyacyl-[acyl-carrier protein] <=> trans-2,3-Dehydroacyl-[acyl-carrier protein]. (3R)-3-Hydroxyacyl-[acyl-carrier protein] <=> trans-2,3-Dehydroacyl-[acyl-carrier protein] + H2O (R10208, EC 4.2.1.59). Catalysed by 3-hydroxyacyl-[acyl-carrier-protein] dehydratase: fabZ.
UDP-N-acetylmuramoyl-L-alanine <=> UDP-N-acetylmuramoyl-L-alanyl-D-glutamate. ATP + UDP-N-acetylmuramoyl-L-alanine + D-Glutamate <=> ADP + Orthophosphate + UDP-N-acetylmuramoyl-L-alanyl-D-glutamate (R02783, EC 6.3.2.9). Catalysed by UDP-N-acetylmuramoylalanine--D-glutamate ligase: murD (stu0731).
UDP-N-acetylmuramoyl-L-alanyl-D-glutamate <=> UDP-N-acetylmuramoyl-L-alanyl-gamma-D-glutamyl-L-lysine. ATP + UDP-N-acetylmuramoyl-L-alanyl-D-glutamate + L-Lysine <=> ADP + Orthophosphate + UDP-N-acetylmuramoyl-L-alanyl-gamma-D-glutamyl-L-lysine (R02786, EC 6.3.2.7). Catalysed by UDP-N-acetylmuramoyl-L-alanyl-D-glutamate-L-lysine ligase: murE (stu0349).
UDP-N-acetylmuramoyl-L-alanyl-gamma-D-glutamyl-L-lysine <=> UDPMurNAc(oyl-L-Ala-D-gamma-Glu-L-Lys-D-Ala-D-Ala). ATP + UDP-N-acetylmuramoyl-L-alanyl-gamma-D-glutamyl-L-lysine + D-Alanyl-D-alanine <=> ADP + Orthophosphate + UDPMurNAc(oyl-L-Ala-D-gamma-Glu-L-Lys-D-Ala-D-Ala) (R04573, EC 6.3.2.10). Catalysed by UDP-N-acetylmuramoyl-tripeptide--D-alanyl-D-alanine ligase: murF.
UDPMurNAc(oyl-L-Ala-D-gamma-Glu-L-Lys-D-Ala-D-Ala) <=> MurAc(oyl-L-Ala-D-gamma-Glu-L-Lys-D-Ala-D-Ala)-diphospho-undecaprenol. UDPMurNAc(oyl-L-Ala-D-gamma-Glu-L-Lys-D-Ala-D-Ala) + di-trans,poly-cis-Undecaprenyl phosphate <=> UMP + MurAc(oyl-L-Ala-D-gamma-Glu-L-Lys-D-Ala-D-Ala)-diphospho-undecaprenol (R05629, EC 2.7.8.13). Catalysed by phospho-N-acetylmuramoyl-pentapeptide-transferase: mraY.
MurAc(oyl-L-Ala-D-gamma-Glu-L-Lys-D-Ala-D-Ala)-diphospho-undecaprenol <=> Undecaprenyl-diphospho-N-acetylmuramoyl-(N-acetylglucosamine)-L-alanyl-gamma-D-glutamyl-L-lysyl-D-alanyl-D-alanine. MurAc(oyl-L-Ala-D-gamma-Glu-L-Lys-D-Ala-D-Ala)-diphospho-undecaprenol + UDP-N-acetyl-alpha-D-glucosamine <=> Undecaprenyl-diphospho-N-acetylmuramoyl-(N-acetylglucosamine)-L-alanyl-gamma-D-glutamyl-L-lysyl-D-alanyl-D-alanine + UDP (R05662, EC 2.4.1.227). Catalysed by UDP-N-acetylglucosamine--N-acetylmuramyl-(pentapeptide) pyrophosphoryl-undecaprenol N-acetylglucosamine transferase: murG.
Undecaprenyl-diphospho-N-acetylmuramoyl-(N-acetylglucosamine)-L-alanyl-gamma-D-glutamyl-L-lysyl-D-alanyl-D-alanine <=> Undecaprenyl-diphospho-N-acetylmuramoyl-(N-acetylglucosamine)-L-alanyl-D-isoglutaminyl-L-lysyl-D-alanyl-D-alanine. ATP + Undecaprenyl-diphospho-N-acetylmuramoyl-(N-acetylglucosamine)-L-alanyl-gamma-D-glutamyl-L-lysyl-D-alanyl-D-alanine + Ammonia <=> ADP + Orthophosphate + Undecaprenyl-diphospho-N-acetylmuramoyl-(N-acetylglucosamine)-L-alanyl-D-isoglutaminyl-L-lysyl-D-alanyl-D-alanine (R05030, EC 6.3.5.13). Catalysed by lipid II isoglutaminyl synthase (glutamine-hydrolysing): cobQ (stu1255); lipid II isoglutaminyl synthase (glutamine-hydrolysing): stu1254.
Undecaprenyl-diphospho-N-acetylmuramoyl-(N-acetylglucosamine)-L-alanyl-gamma-D-glutamyl-L-lysyl-D-alanyl-D-alanine <=> Undecaprenyl-diphospho-N-acetylmuramoyl-(N-acetylglucosamine)-L-alanyl-gamma-D-glutamyl-L-lysyl-(L-alanyl)-D-alanyl-D-alanine. L-Alanyl-tRNA + Undecaprenyl-diphospho-N-acetylmuramoyl-(N-acetylglucosamine)-L-alanyl-gamma-D-glutamyl-L-lysyl-D-alanyl-D-alanine <=> tRNA(Ala) + Undecaprenyl-diphospho-N-acetylmuramoyl-(N-acetylglucosamine)-L-alanyl-gamma-D-glutamyl-L-lysyl-(L-alanyl)-D-alanyl-D-alanine (R08779, EC 2.3.2.10). Catalysed by serine/alanine adding enzyme: murM (stu1155).
Undecaprenyl-diphospho-N-acetylmuramoyl-(N-acetylglucosamine)-L-alanyl-gamma-D-glutamyl-L-lysyl-(L-alanyl)-D-alanyl-D-alanine <=> Undecaprenyl-diphospho-N-acetylmuramoyl-(N-acetylglucosamine)-L-alanyl-gamma-D-glutamyl-L-lysyl-(L-alanyl-L-alanyl)-D-alanyl-D-alanine. L-Alanyl-tRNA + Undecaprenyl-diphospho-N-acetylmuramoyl-(N-acetylglucosamine)-L-alanyl-gamma-D-glutamyl-L-lysyl-(L-alanyl)-D-alanyl-D-alanine <=> tRNA(Ala) + Undecaprenyl-diphospho-N-acetylmuramoyl-(N-acetylglucosamine)-L-alanyl-gamma-D-glutamyl-L-lysyl-(L-alanyl-L-alanyl)-D-alanyl-D-alanine (R08780, EC 2.3.2.-). Catalysed by alanine adding enzyme: murO (stu0348), murN (stu0596).
XTP <=> Xanthosine 5'-phosphate. XTP + H2O <=> Xanthosine 5'-phosphate + Diphosphate (R02720, EC 3.6.1.66). Catalysed by XTP/dITP diphosphohydrolase: stu0256.
Pantetheine <=> Pantetheine 4'-phosphate. ATP + Pantetheine <=> ADP + Pantetheine 4'-phosphate (R02971, EC 2.7.1.33). Catalysed by type I pantothenate kinase: coaA.
3-Mercaptolactate <=> Mercaptopyruvate. 3-Mercaptolactate + NAD+ <=> Mercaptopyruvate + NADH + H+ (R03104, EC 1.1.1.27). Catalysed by L-lactate dehydrogenase: hdhL, ldh.
UDP-N-acetylmuramoyl-L-alanine <=> UDP-N-acetylmuramate. ATP + UDP-N-acetylmuramate + L-Alanine <=> ADP + Orthophosphate + UDP-N-acetylmuramoyl-L-alanine (R03193, EC 6.3.2.8). Catalysed by UDP-N-acetylmuramate--alanine ligase: murC (stu0239).
O-Acetyl-L-homoserine <=> L-Cystathionine. O-Acetyl-L-homoserine + L-Cysteine <=> L-Cystathionine + Acetate (R03217, EC 2.5.1.48). Catalysed by cystathionine gamma-synthase: metB1.
2',3'-Cyclic AMP <=> 3'-AMP. 2',3'-Cyclic AMP + H2O <=> 3'-AMP (R03537, EC 3.1.4.16). Catalysed by 2',3'-cyclic-nucleotide 2'-phosphodiesterase / 3'-nucleotidase: stu0139, stu0140, stu0141, stu0142.
3'-AMP <=> Adenosine. 3'-AMP + H2O <=> Adenosine + Orthophosphate (R01562, EC 3.1.3.6). Catalysed by 2',3'-cyclic-nucleotide 2'-phosphodiesterase / 3'-nucleotidase: stu0139, stu0140, stu0141, stu0142.
2',3'-Cyclic UMP <=> 3'-UMP. 2',3'-Cyclic UMP + H2O <=> 3'-UMP (R03538, EC 3.1.4.16). Catalysed by 2',3'-cyclic-nucleotide 2'-phosphodiesterase / 3'-nucleotidase: stu0139, stu0140, stu0141, stu0142.
3'-UMP <=> Uridine. 3'-UMP + H2O <=> Uridine + Orthophosphate (R01877, EC 3.1.3.6). Catalysed by 2',3'-cyclic-nucleotide 2'-phosphodiesterase / 3'-nucleotidase: stu0139, stu0140, stu0141, stu0142.
Carbamate <=> Carbamoyl phosphate. ATP + Carbamate <=> ADP + Carbamoyl phosphate (R01395, EC 6.3.5.5). Catalysed by carbamoyl-phosphate synthase large subunit: carB; carbamoyl-phosphate synthase small subunit: carA.
L-Selenocysteine <=> L-Alanine + Hydrogen selenide. L-Selenocysteine + Reduced acceptor <=> Hydrogen selenide + L-Alanine + Acceptor (R03599, EC 4.4.1.16). Catalysed by cysteine desulfurase / selenocysteine lyase: nifS1 (stu0166).
Glutaminyl-tRNA <=> L-Glutamyl-tRNA(Gln). Glutaminyl-tRNA + L-Glutamate + Orthophosphate + ADP <=> L-Glutamyl-tRNA(Gln) + L-Glutamine + ATP + H2O (R03905, EC 6.3.5.7). Catalysed by aspartyl-tRNA(Asn)/glutamyl-tRNA(Gln) amidotransferase subunit A: gatA (stu1626); aspartyl-tRNA(Asn)/glutamyl-tRNA(Gln) amidotransferase subunit B: gatB (stu1625); aspartyl-tRNA(Asn)/glutamyl-tRNA(Gln) amidotransferase subunit C: gatC (stu1627).
L-Glutamyl-tRNA(Gln) <=> L-Glutamate. ATP + L-Glutamate + tRNA(Gln) <=> AMP + Diphosphate + L-Glutamyl-tRNA(Gln) (R03651, EC 6.1.1.24). Catalysed by nondiscriminating glutamyl-tRNA synthetase: gltX.
2',3'-Cyclic CMP <=> 3'-CMP. 2',3'-Cyclic CMP + H2O <=> 3'-CMP (R03929, EC 3.1.4.16). Catalysed by 2',3'-cyclic-nucleotide 2'-phosphodiesterase / 3'-nucleotidase: stu0139, stu0140, stu0141, stu0142.
3'-CMP <=> Cytidine. 3'-CMP + H2O <=> Cytidine + Orthophosphate (R02370, EC 3.1.3.6). Catalysed by 2',3'-cyclic-nucleotide 2'-phosphodiesterase / 3'-nucleotidase: stu0139, stu0140, stu0141, stu0142.
L-Selenocysteine <=> L-Selenocystathionine. O-Phosphorylhomoserine + L-Selenocysteine <=> L-Selenocystathionine + Orthophosphate (R04944, EC 2.5.1.48). Catalysed by cystathionine gamma-synthase: metB1.
L-Selenocystathionine <=> Selenohomocysteine. L-Selenocystathionine + H2O <=> Selenohomocysteine + Ammonia + Pyruvate (R04941, EC 4.4.1.13). Catalysed by cysteine-S-conjugate beta-lyase: metB2; cysteine-S-conjugate beta-lyase: stu0353.
Selenohomocysteine <=> L-Selenomethionine. Selenohomocysteine + 5-Methyltetrahydropteroyltri-L-glutamate <=> L-Selenomethionine + Tetrahydropteroyltri-L-glutamate (R09365, EC 2.1.1.14). Catalysed by 5-methyltetrahydropteroyltriglutamate--homocysteine methyltransferase: metE.
L-Selenomethionine <=> Selenomethionyl-tRNA(Met). ATP + L-Selenomethionine + tRNA(Met) <=> AMP + Diphosphate + Selenomethionyl-tRNA(Met) (R04773, EC 6.1.1.10). Catalysed by methionyl-tRNA synthetase: metS (stu0451).
L-Selenocysteine <=> L-Selenocystathionine. O-Succinyl-L-homoserine + L-Selenocysteine <=> L-Selenocystathionine + Succinate (R04946, EC 2.5.1.48). Catalysed by cystathionine gamma-synthase: metB1.
2',3'-Cyclic GMP <=> Guanosine 3'-phosphate. 2',3'-Cyclic GMP + H2O <=> Guanosine 3'-phosphate (R05135, EC 3.1.4.16). Catalysed by 2',3'-cyclic-nucleotide 2'-phosphodiesterase / 3'-nucleotidase: stu0139, stu0140, stu0141, stu0142.
Guanosine 3'-phosphate <=> Guanosine. Guanosine 3'-phosphate + H2O <=> Guanosine + Orthophosphate (R02148, EC 3.1.3.6). Catalysed by 2',3'-cyclic-nucleotide 2'-phosphodiesterase / 3'-nucleotidase: stu0139, stu0140, stu0141, stu0142.
trans-3-Chloroallyl aldehyde <=> trans-3-Chloro-2-propene-1-ol. trans-3-Chloro-2-propene-1-ol + NAD+ <=> trans-3-Chloroallyl aldehyde + NADH + H+ (R05233, EC 1.1.1.1). Catalysed by alcohol dehydrogenase: stu0882; acetaldehyde dehydrogenase / alcohol dehydrogenase: stu1881, stu1882, stu1884.
cis-3-Chloroallyl aldehyde <=> cis-3-Chloro-2-propene-1-ol. cis-3-Chloro-2-propene-1-ol + NAD+ <=> cis-3-Chloroallyl aldehyde + NADH + H+ (R05234, EC 1.1.1.1). Catalysed by alcohol dehydrogenase: stu0882; acetaldehyde dehydrogenase / alcohol dehydrogenase: stu1881, stu1882, stu1884.
4-Chlorocatechol <=> 5-Chloro-2-hydroxymuconic semialdehyde. 4-Chlorocatechol + Oxygen <=> 5-Chloro-2-hydroxymuconic semialdehyde (R05406, EC 1.13.11.2). Catalysed by catechol 2,3-dioxygenase: stu1365.
(R)-Lipoate <=> Lipoyl-AMP. ATP + (R)-Lipoate <=> Diphosphate + Lipoyl-AMP (R07770, EC 6.3.1.20). Catalysed by lipoate---protein ligase: lplA.
Maltose 6'-phosphate <=> Maltose. Maltose 6'-phosphate + H2O <=> Maltose + Orthophosphate (R10486, EC 3.1.3.90). Catalysed by maltose 6'-phosphate phosphatase: stu0193.
L-Allothreonine <=> L-2-Amino-3-oxobutanoic acid. L-Allothreonine + NADP+ <=> L-2-Amino-3-oxobutanoic acid + NADPH + H+ (R10851, EC 1.1.1.381). Catalysed by 3-hydroxy acid dehydrogenase / malonic semialdehyde reductase: stu0704.
(S)-2-Aminobutanoate <=> 2-Oxobutanoate. (S)-2-Aminobutanoate + 2-Oxoglutarate <=> 2-Oxobutanoate + L-Glutamate (R10991, EC 2.6.1.42). Catalysed by branched-chain amino acid aminotransferase: bcaT.
(S)-2-Aminobutanoate <=> gamma-L-Glutamyl-L-2-aminobutyrate. ATP + L-Glutamate + (S)-2-Aminobutanoate <=> ADP + Orthophosphate + gamma-L-Glutamyl-L-2-aminobutyrate (R10993, EC 6.3.2.2). Catalysed by glutamate---cysteine ligase: stu1413.
(R)-Lipoate <=> Enzyme N6-(lipoyl)lysine. ATP + (R)-Lipoate + [Lipoyl-carrier protein]-L-lysine <=> Protein N6-(lipoyl)lysine + AMP + Diphosphate (R11143, EC 6.3.1.20). Catalysed by lipoate---protein ligase: lplA.
Dextran <=> Isomaltose (R11309, EC 3.2.1.11). Catalysed by dextranase: stu0148.
Acyl-[acyl-carrier protein] <=> Acyl phosphate. Acyl-[acyl-carrier protein] + Orthophosphate <=> Acyl phosphate + Acyl-carrier protein (R12240, EC 2.3.1.274). Catalysed by phosphate acyltransferase: plsX (stu0028).
(R)-Lipoate <=> Lipoylprotein. ATP + (R)-Lipoate + Glycine cleavage system H <=> Lipoylprotein + AMP + Diphosphate (R12433, EC 6.3.1.20). Catalysed by lipoate---protein ligase: lplA.
Dihydrolipoate <=> Dihydrolipoyl-AMP. ATP + Dihydrolipoate <=> Dihydrolipoyl-AMP + Diphosphate (R12434). Catalysed by lipoate---protein ligase: lplA.
Acyl-[acyl-carrier protein] + Malonyl-[acyl-carrier protein] <=> 3-Oxoacyl-[acyl-carrier protein] + CO2 + Acyl-carrier protein (R02768, EC 2.3.1.179). Catalysed by 3-oxoacyl-[acyl-carrier-protein] synthase II: fabF.

Other genes on the map
pbp2B (stu0613): penicillin-binding protein 2B [K00687]
atpB (stu0479): H+-translocating ATPase a subunit [K02108]
atpF (stu0480): H+-translocating ATPase b subunit [K02109]
atpE (stu0478): proton-translocating ATPase, c subunit [K02110]
atpA (stu0482): H+-translocating ATPase alpha subunit [K02111; EC 7.1.2.2, 7.2.2.1]
atpD (stu0484): H+-translocating ATPase beta subunit [K02112; EC 7.1.2.2, 7.2.2.1]
atpH (stu0481): H+-translocating ATPase delta subunit [K02113]
atpC (stu0485): H+-translocating ATPase epsilon subunit [K02114]
atpG (stu0483): H+-translocating ATPase gamma subunit [K02115]
nagB (stu0541): glucosamine-6-phosphate isomerase [K02564; EC 3.5.99.6]
pbp1B (stu1869): penicillin-binding protein 1B [K03693]
pbp1A (stu0230): penicillin-binding protein 1A [K05366; EC 2.4.99.28, 3.4.16.4]
stu0078: D-alanyl-D-alanine carboxypeptidase, truncated [K07258; EC 3.4.16.4]
dacA1 (stu0080): D-alanyl-D-alanine carboxypeptidase, penicillin-binding protein [K07258; EC 3.4.16.4]
dacB (stu0116): D-alanyl-D-alanine-carboxypeptidase [K07260; EC 3.4.17.14]
aspC3 (stu0463): aspartate aminotransferase, putative [K08969; EC 2.6.1.117]
pbp2A (stu0212): penicillin-binding protein 2A [K12555; EC 2.4.99.28, 3.4.16.4]
pbp2X (stu1701): penicillin binding protein 2X [K12556]

Modules complete in this genome
Valine/isoleucine biosynthesis, pyruvate => valine / 2-oxobutanoate => isoleucine (M00019)
Serine biosynthesis, glycerate-3P => serine (M00020)
Cysteine biosynthesis, serine => cysteine (M00021)
Tryptophan biosynthesis, chorismate => tryptophan (M00023)
C10-C20 isoprenoid biosynthesis, bacteria (M00364)
Ornithine biosynthesis, glutamate => ornithine (M00028)
De novo purine biosynthesis, PRPP + glutamine => IMP (M00048)
Adenine ribonucleotide biosynthesis, IMP => ADP,ATP (M00049)
Guanine ribonucleotide biosynthesis, IMP => GDP,GTP (M00050)
Pyrimidine ribonucleotide biosynthesis, UMP => UDP/UTP,CDP/CTP (M00052)
Deoxyribonucleotide biosynthesis, ADP/GDP/CDP/UDP => dATP/dGTP/dCTP/dUTP (M00053)
C1-unit interconversion, prokaryotes (M00140)
Citrate cycle, first carbon oxidation, oxaloacetate => 2-oxoglutarate (M00010)
Glycolysis, core module involving three-carbon compounds (M00002)
PRPP biosynthesis, ribose-5P => PRPP (M00005)
Glycolysis (Embden-Meyerhof pathway), glucose => pyruvate (M00001)
Proline biosynthesis, glutamate => proline (M00015)
Methionine biosynthesis, aspartate => homoserine => methionine (M00017)
Threonine biosynthesis, aspartate => homoserine => threonine (M00018)
Coenzyme A biosynthesis, pantothenate => CoA (M00120)
UDP-Glc biosynthesis, Glc => UDP-Glc (M00549)
Galactose degradation, Leloir pathway, galactose => alpha-D-glucose-1P (M00632)
UDP-Gal biosynthesis, Gal => UDP-Gal (M00554)
Isoleucine biosynthesis, threonine => 2-oxobutanoate => isoleucine (M00570)
F-type ATPase, prokaryotes and chloroplasts (M00157)
Phosphate acetyltransferase-acetate kinase pathway, acetyl-CoA => acetate (M00579)
Leucine biosynthesis, 2-oxoisovalerate => 2-oxoisocaproate (M00432)
Fatty acid biosynthesis, initiation (M00082)
Fatty acid biosynthesis, elongation (M00083)
Pyruvate oxidation, pyruvate => acetyl-CoA (M00307)
Arginine biosynthesis, ornithine => arginine (M00844)
Glycogen degradation, glycogen => glucose-6P (M00855)
dTDP-L-Rha biosynthesis, Glc-1P => dTDP-L-Rha (M00793)
Pyrimidine deoxyribonucleotide biosynthesis, UDP => dTTP (M00938)
UDP-GlcNAc biosynthesis, prokaryotes, Fru-6P => UDP-GlcNAc (M00909)
UDP-MurNAc biosynthesis, Fru-6P => UDP-MurNAc (M00995)
PreQ1 biosynthesis, GTP => 7-Aminomethyl-7-deazaguanine (M00988)

Related pathways
Glycolysis / Gluconeogenesis; Citrate cycle (TCA cycle); Pentose phosphate pathway; Pentose and glucuronate interconversions; Fructose and mannose metabolism; Galactose metabolism; Fatty acid biosynthesis; Oxidative phosphorylation; Arginine biosynthesis; Purine metabolism; Pyrimidine metabolism; Alanine, aspartate and glutamate metabolism; Glycine, serine and threonine metabolism; Monobactam biosynthesis; Cysteine and methionine metabolism; Valine, leucine and isoleucine degradation; Valine, leucine and isoleucine biosynthesis; Lysine biosynthesis; Arginine and proline metabolism; Carbapenem biosynthesis; Histidine metabolism; Benzoate degradation; Phenylalanine, tyrosine and tryptophan biosynthesis; Taurine and hypotaurine metabolism; Selenocompound metabolism; Cyanoamino acid metabolism; D-Amino acid metabolism; Glutathione metabolism; Starch and sucrose metabolism; Other glycan degradation; Amino sugar and nucleotide sugar metabolism; Streptomycin biosynthesis; Polyketide sugar unit biosynthesis; Acarbose and validamycin biosynthesis; O-Antigen nucleotide sugar biosynthesis; O-Antigen repeat unit biosynthesis; Exopolysaccharide biosynthesis; Peptidoglycan biosynthesis; Teichoic acid biosynthesis; Glycerolipid metabolism; Inositol phosphate metabolism; Glycerophospholipid metabolism; Pyruvate metabolism; Xylene degradation; Chloroalkane and chloroalkene degradation; Naphthalene degradation; Glyoxylate and dicarboxylate metabolism; Propanoate metabolism; Butanoate metabolism; C5-Branched dibasic acid metabolism; One carbon pool by folate; Methane metabolism; Carbon fixation by Calvin cycle; Other carbon fixation pathways; Thiamine metabolism; Riboflavin metabolism; Vitamin B6 metabolism; Nicotinate and nicotinamide metabolism; Pantothenate and CoA biosynthesis; Biotin metabolism; Lipoic acid metabolism; Folate biosynthesis; Porphyrin metabolism; Terpenoid backbone biosynthesis; Nitrogen metabolism; Sulfur metabolism
